Pyrimidine metabolism in Streptococcus pyogenes HKU QMH11M0907901
Subsystem of 1048264.3 (emmamglass/PATHGENN), a genome-scale metabolic model of Streptococcus pyogenes HKU QMH11M0907901. It holds 63 reactions and 48 genes.
The model file names no subsystems; reactions are grouped by the subsystem or pathway that their identifiers have in BiGG, VMH, KEGG or MetaCyc, so a group may be only a fragment of its pathway.
The model names genes by KEGG entries, such as spg:SpyM3_0584. These are probably homologs, not this organism's own genes.

1. ATP:UDP phosphotransferase (rxn33550_c), EC 2.7.4.6
   UDP + ATP <=> UTP + ADP  (cytosol)
   Genes: spg:SpyM3_0584 or spj:MGAS2096_Spy0848 or spm:spyM18_0924

2. CTP synthase (rxn33242_c), EC 6.3.4.2
   H2O + ATP + L-Glutamine + UTP => ADP + Phosphate + L-Glutamate + CTP + 2 H+  (cytosol)
   Genes: spy:SPy_1894

3. ATP:CDP phosphotransferase (rxn32981_c), EC 2.7.4.6
   CDP + ATP <=> ADP + CTP  (cytosol)
   Genes: spg:SpyM3_0584 or spj:MGAS2096_Spy0848 or spm:spyM18_0924

4. 2'-Deoxyuridine 5'-Triphosphate:Oxydized-Thioredoxin 2'-Oxidoreductase (rxn05235_c), EC 1.17.4.2
   CTP + trdrd <=> H2O + dCTP + trdox  (cytosol)
   Genes: cace:CACET_c36640

5. Dcdp Phosphotransferase (rxn32308_c), EC 2.7.4.6
   dCDP + ATP <=> dCTP + ADP  (cytosol)
   Genes: spg:SpyM3_0584 or spj:MGAS2096_Spy0848 or spm:spyM18_0924

6. dCTP:cytidine 5'-phosphotransferase (rxn01705_c), EC 2.7.1.48
   dCTP + Cytidine <=> CMP + H+ + dCDP  (cytosol)
   Genes: spy:SPy_1368

7. 2'-Deoxycytidine diphosphate:oxidized-thioredoxin 2'-oxidoreductase (rxn30430_c), EC 1.17.4.1
   CDP + trdrd <=> H2O + dCDP + trdox  (cytosol)
   Genes: jpo:G7058_09485 or spy:SPy_1378 or abi:Aboo_1160 or spj:MGAS2096_Spy1188 or spj:MGAS2096_Spy0368 or spy:SPy_0425

8. dCTP:uridine 5'-phosphotransferase (rxn01674_c), EC 2.7.1.48
   Uridine + dCTP <=> H+ + UMP + dCDP  (cytosol)
   Genes: spy:SPy_1368

9. Rxnqt-4150 (rxn31059_c), EC 3.1.3.5
   UMP + H2O => Uridine + Phosphate  (cytosol)
   Genes: spj:MGAS2096_Spy0749 or bih:BIP78_1623 or paee:R70331_06225 or bcir:C2I06_22655

10. Uridine:Phosphate Alpha-D-Ribosyltransferase (rxn01366_c), EC 2.4.2.2, 2.4.2.3
   Phosphate + Uridine <=> Uracil + Ribose 1-phosphate  (cytosol)
   Genes: spy:SPy_1869 or ars:ADJ73_16240

11. deoxyuridine:orthophosphate 2-deoxy-D-ribosyltransferase (rxn01799_c), EC 2.4.2.1, 2.4.2.23, 2.4.2.3
   Phosphate + Deoxyuridine <=> Uracil + deoxyribose-1-phosphate  (cytosol)
   Genes: spy:SPy_1869 or ars:ADJ73_16240 or spj:MGAS2096_Spy0770 or spy:SPy_0894

12. UMP diphosphorylase (rxn29942_c), EC 2.4.2.9
   Uracil + PRPP => PPi + H+ + UMP  (cytosol)
   Genes: spy:SPy_0392 or spz:M5005_Spy0639

13. ITP:uridine 5'-phosphotransferase (rxn00715_c), EC 2.7.1.48
   ITP + Uridine <=> H+ + IDP + UMP  (cytosol)
   Genes: spy:SPy_1368

14. ITP:cytidine 5'-phosphotransferase (rxn00707_c), EC 2.7.1.48
   ITP + Cytidine <=> CMP + H+ + IDP  (cytosol)
   Genes: spy:SPy_1368

15. dUTP:uridine 5'-phosphotransferase (rxn01679_c), EC 2.7.1.48
   Uridine + dUTP <=> H+ + UMP + dUDP  (cytosol)
   Genes: spy:SPy_1368

16. dGTP:uridine 5'-phosphotransferase (rxn01370_c), EC 2.7.1.48
   dGTP + Uridine <=> H+ + UMP + dGDP  (cytosol)
   Genes: spy:SPy_1368

17. GTP:uridine 5'-phosphotransferase (rxn38833_c), EC 2.7.1.48
   GTP + Uridine <=> GDP + H+ + UMP  (cytosol)
   Genes: spy:SPy_1368

18. UTP:uridine 5'-phosphotransferase (rxn00712_c), EC 2.7.1.48
   UTP + Uridine <=> UDP + H+ + UMP  (cytosol)
   Genes: spy:SPy_1368

19. dTTP:uridine 5'-phosphotransferase (rxn01516_c), EC 2.7.1.48
   Uridine + TTP <=> H+ + UMP + dTDP  (cytosol)
   Genes: spy:SPy_1368

20. ATP:uridine 5'-phosphotransferase (rxn38831_c), EC 2.7.1.48
   ATP + Uridine <=> ADP + H+ + UMP  (cytosol)
   Genes: spy:SPy_1368

21. dATP:uridine 5'-phosphotransferase (rxn01129_c), EC 2.7.1.48
   dATP + Uridine <=> H+ + UMP + dADP  (cytosol)
   Genes: spy:SPy_1368

22. Ump Kinase (rxn32095_c), EC 2.7.4.14, 2.7.4.22, 2.7.4.4
   ATP + H+ + UMP <=> ADP + UDP  (cytosol)
   Genes: spy:SPy_0803 or spy:SPy_0462

23. dATP:cytidine 5'-phosphotransferase (rxn01128_c), EC 2.7.1.48
   dATP + Cytidine <=> CMP + H+ + dADP  (cytosol)
   Genes: spy:SPy_1368

24. Dtdp Phosphotransferase (rxn32898_c), EC 2.7.4.6
   dTDP + ATP <=> TTP + ADP  (cytosol)
   Genes: spg:SpyM3_0584 or spj:MGAS2096_Spy0848 or spm:spyM18_0924

25. dTTP:cytidine 5'-phosphotransferase (rxn01515_c), EC 2.7.1.48
   TTP + Cytidine <=> CMP + H+ + dTDP  (cytosol)
   Genes: spy:SPy_1368

26. Thymidylate Kinase (rxn33672_c), EC 2.7.4.12, 2.7.4.13, 2.7.4.9
   ATP + H+ + dTMP <=> ADP + dTDP  (cytosol)
   Genes: spj:MGAS2096_Spy0350

27. dGTP:cytidine 5'-phosphotransferase (rxn01510_c), EC 2.7.1.48
   dGTP + Cytidine <=> CMP + H+ + dGDP  (cytosol)
   Genes: spy:SPy_1368

28. Dudp Phosphotransferase (rxn33340_c), EC 2.7.4.6
   dUDP + ATP <=> dUTP + ADP  (cytosol)
   Genes: spg:SpyM3_0584 or spj:MGAS2096_Spy0848 or spm:spyM18_0924

29. Dutp Pyrophosphatase (rxn32257_c), EC 3.6.1.19, 3.6.1.23
   H2O + dUTP => PPi + 2 H+ + dUMP  (cytosol)
   Genes: ntr:B0W44_04475 or spy:SPy_0235 or spj:MGAS2096_Spy0321

30. Dcmp Aminohydrolase (rxn31917_c), EC 3.5.4.12
   dCMP + H2O + H+ <=> dUMP + NH3  (cytosol)
   Genes: spy:SPy_1823

31. 5'-Nucleotidase (Dump) (rxn29956_c), EC 3.1.3.5
   H2O + dUMP => Deoxyuridine + Phosphate  (cytosol)
   Genes: spj:MGAS2096_Spy0749 or bih:BIP78_1623 or paee:R70331_06225 or bcir:C2I06_22655

32. Deoxycytidine aminohydrolase (rxn01800_c), EC 3.5.4.14, 3.5.4.5
   H2O + H+ + Deoxycytidine <=> NH3 + Deoxyuridine  (cytosol)
   Genes: spm:spyM18_1181 or sagp:V193_04415

33. ATP:deoxyuridine 5'-phosphotransferase (rxn01518_c), EC 2.7.1.21
   ATP + Deoxyuridine <=> ADP + H+ + dUMP  (cytosol)
   Genes: spm:spyM18_1100

34. 5,10-Methylenetetrahydrofolate:dUMP C-methyltransferase (rxn32556_c), EC 2.1.1.45
   5-10-Methylenetetrahydrofolate + dUMP => dTMP + Dihydrofolate  (cytosol)
   Genes: spj:MGAS2096_Spy0760

35. 5'-nucleotidase (dTMP) (rxn29955_c), EC 3.1.3.35, 3.1.3.5
   dTMP + H2O => Thymidine + Phosphate  (cytosol)
   Genes: spj:MGAS2096_Spy0749 or bih:BIP78_1623 or paee:R70331_06225 or bcir:C2I06_22655

36. ATP:thymidine 5'-phosphotransferase (rxn01143_c), EC 2.7.1.21
   Thymidine + ATP <=> dTMP + ADP + H+  (cytosol)
   Genes: spm:spyM18_1100

37. ATP:dUMP phosphotransferase (rxn30447_c), EC 2.7.4.4, 2.7.4.9
   ATP + H+ + dUMP <=> ADP + dUDP  (cytosol)
   Genes: spj:MGAS2096_Spy0350

38. 2'-Deoxyuridine 5'-diphosphate:oxidized-thioredoxin (rxn30431_c), EC 1.17.4.1
   UDP + trdrd <=> H2O + dUDP + trdox  (cytosol)
   Genes: jpo:G7058_09485 or spy:SPy_1378 or abi:Aboo_1160 or spj:MGAS2096_Spy1188 or spj:MGAS2096_Spy0368 or spy:SPy_0425

39. dUTP:cytidine 5'-phosphotransferase (rxn01706_c), EC 2.7.1.48
   dUTP + Cytidine <=> CMP + H+ + dUDP  (cytosol)
   Genes: spy:SPy_1368

40. Thioredoxin Reductase (Nadph) (rxn32758_c), EC 1.6.4.5, 1.8.1.9
   NADPH + H+ + trdox <=> NADP + trdrd  (cytosol)
   Genes: taci:TDSAC_0959 or spj:MGAS2096_Spy1382 or sphz:E3D81_00260 or bprc:D521_1445 or mhad:B586_16720

41. 2'-Deoxyuridine 5'-Triphosphate:Oxydized-Thioredoxin 2'-Oxidoreductase (rxn05236_c), EC 1.17.4.2
   UTP + trdrd <=> H2O + dUTP + trdox  (cytosol)
   Genes: cace:CACET_c36640

42. Cytidine Deaminase (rxn33463_c), EC 3.5.4.5
   H2O + H+ + Cytidine <=> NH3 + Uridine  (cytosol)
   Genes: spm:spyM18_1181 or sagp:V193_04415

43. Cytidylate Kinase (rxn28376_c), EC 2.7.4.14, 2.7.4.25
   ATP + H+ + dCMP <=> ADP + dCDP  (cytosol)
   Genes: spy:SPy_0803

44. Utp:Ammonia Ligase (Adp-Forming) (rxn32058_c), EC 6.3.4.2
   ATP + NH3 + UTP => ADP + Phosphate + CTP + 2 H+  (cytosol)
   Genes: spy:SPy_1894

45. UTP:cytidine 5'-phosphotransferase (rxn00368_c), EC 2.7.1.48
   UTP + Cytidine <=> UDP + CMP + H+  (cytosol)
   Genes: spy:SPy_1368

46. Atp:2'-Deoxy-5-Hydroxymethylcytidine-5'-Diphosphate Phosphotransferase (rxn00107_c), EC 2.7.4.6
   2'-Deoxy-5-hydroxymethylcytidine-5'-diphosphate + ATP <=> 2'-Deoxy-5-hydroxymethylcytidine-5'-triphosphate + ADP  (cytosol)
   Genes: spg:SpyM3_0584 or spj:MGAS2096_Spy0848 or spm:spyM18_0924

47. 5'-Nucleotidase (Dcmp) (rxn29952_c), EC 3.1.3.-, 3.1.3.5
   H2O + dCMP => Deoxycytidine + Phosphate  (cytosol)
   Genes: spj:MGAS2096_Spy0749 or bih:BIP78_1623 or paee:R70331_06225 or bcir:C2I06_22655

48. Cytidine-5'-Monophosphate Phosphohydrolase (rxn32982_c), EC 3.1.3.5, 3.1.3.91
   CMP + H2O => Cytidine + Phosphate  (cytosol)
   Genes: spj:MGAS2096_Spy0749 or bih:BIP78_1623 or paee:R70331_06225 or bcir:C2I06_22655

49. ATP:cytidine 5'-phosphotransferase (rxn00365_c), EC 2.7.1.-, 2.7.1.213, 2.7.1.48
   ATP + Cytidine <=> ADP + CMP + H+  (cytosol)
   Genes: spy:SPy_1368

50. GTP:cytidine 5'-phosphotransferase (rxn00369_c), EC 2.7.1.-, 2.7.1.48
   GTP + Cytidine <=> GDP + CMP + H+  (cytosol)
   Genes: spy:SPy_1368

51. ODCase (rxn38244_c), EC 4.1.1.23
   Orotidylic acid + H+ => CO2 + UMP  (cytosol)
   Genes: spg:SpyM3_0616

52. 3-Hydroxypropionate:Nadp+ Oxidoreductase (rxn16149_c), EC 1.1.1.-, 1.1.1.298
   Hydracrylic acid + NADP <=> 3-Oxopropanoate + NADPH + H+  (cytosol)
   Genes: soz:Spy49_0881

53. CARBPSYN-RXN (rxn38060_c), EC 6.3.5.5
   H2O + 2 ATP + L-Glutamine + H2CO3 => 2 ADP + Phosphate + L-Glutamate + 2 H+ + Carbamoylphosphate  (cytosol)
   Genes: spy:SPy_0833 or haxi:HAALTHF_04080n or spj:MGAS2096_Spy0711

54. ASPCARBTRANS-RXN (rxn35448_c), EC 2.1.3.2
   L-Aspartate + Carbamoylphosphate => N-Carbamoyl-L-aspartate + Phosphate + H+  (cytosol)
   Genes: spj:MGAS2096_Spy0708

55. Dihydroorotase (rxn35449_c), EC 3.5.2.3
   H+ + N-Carbamoyl-L-aspartate <=> H2O + S-Dihydroorotate  (cytosol)
   Genes: spm:spyM18_0965

56. Dihydroorotate Dehydrogenase (Ambiguous) (rxn38082_c), EC 1.3.3.1, 1.3.98.1
   O2 + S-Dihydroorotate => Orotate + H2O2  (cytosol)
   Genes: stz:SPYALAB49_001164

57. (S)-Dihydroorotate:Nad+ Oxidoreductase (rxn01361_c), EC 1.3.1.14, 1.3.3.2
   NAD + S-Dihydroorotate <=> NADH + H+ + Orotate  (cytosol)
   Genes: cki:Calkr_1374

58. OPRT (rxn38243_c), EC 2.4.2.10
   PPi + H+ + Orotidylic acid <=> PRPP + Orotate  (cytosol)
   Genes: spj:MGAS2096_Spy0776

59. Cytidylate Kinase (rxn27766_c), EC 2.7.4.14, 2.7.4.25
   ATP + CMP + H+ <=> ADP + CDP  (cytosol)
   Genes: spy:SPy_0803

60. 2',3'-Cyclic UMP 3'-nucleotidohydrolase (rxn19341_c), EC 3.1.4.16
   2',3'-Cyclic UMP + H2O <=> 3'-UMP + H+  (cytosol)
   Genes: bcir:C2I06_22655

61. 3'-nucleotidase (3'-UMP) (rxn17767_c), EC 3.1.3.6
   H2O + 3'-UMP => Phosphate + Uridine  (cytosol)
   Genes: bcir:C2I06_22655

62. 2',3'-Cyclic CMP 3'-nucleotidohydrolase (rxn19340_c), EC 3.1.4.16
   2',3'-Cyclic CMP + H2O <=> 3'-CMP + H+  (cytosol)
   Genes: bcir:C2I06_22655

63. 3'-nucleotidase (3'-cMP) (rxn17766_c), EC 3.1.3.6
   H2O + 3'-CMP => Phosphate + Cytidine  (cytosol)
   Genes: bcir:C2I06_22655

Genes: spg:SpyM3_0584, spj:MGAS2096_Spy0848, spm:spyM18_0924, stz:SPYALAB49_001164, spy:SPy_1823, spj:MGAS2096_Spy0749, bih:BIP78_1623, paee:R70331_06225, bcir:C2I06_22655, spy:SPy_1894, ntr:B0W44_04475, spy:SPy_0235, spj:MGAS2096_Spy0321, spg:SpyM3_0616, jpo:G7058_09485, spy:SPy_1378, abi:Aboo_1160, spj:MGAS2096_Spy1188, spj:MGAS2096_Spy0368, spy:SPy_0425, soz:Spy49_0881, spy:SPy_1869, ars:ADJ73_16240, spj:MGAS2096_Spy0770, spy:SPy_0894, spy:SPy_1368, spm:spyM18_1181, sagp:V193_04415, spy:SPy_0392, spz:M5005_Spy0639, spy:SPy_0833, haxi:HAALTHF_04080n, spj:MGAS2096_Spy0711, cki:Calkr_1374, spy:SPy_0803, spy:SPy_0462, taci:TDSAC_0959, spj:MGAS2096_Spy1382, sphz:E3D81_00260, bprc:D521_1445, mhad:B586_16720, spj:MGAS2096_Spy0708, spj:MGAS2096_Spy0760, spj:MGAS2096_Spy0776, cace:CACET_c36640, spm:spyM18_0965, spj:MGAS2096_Spy0350, spm:spyM18_1100